Streptomycin biosynthesis in Sphingomonas phyllosphaerae
Subsystem of Sphingomonas_phyllosphaerae_5_2_SEED_model (roschlec/phdproject), a genome-scale metabolic model of Sphingomonas phyllosphaerae. It holds 7 reactions and 13 genes.
The model file names no subsystems; reactions are grouped by the subsystem or pathway that their identifiers have in BiGG, VMH, KEGG or MetaCyc, so a group may be only a fragment of its pathway.

1. dTTP:alpha-D-glucose-1-phosphate thymidylyltransferase, EC 2.7.7.24
   Glucose-1-phosphate + TTP <=> PPi + dTDPglucose  (cytosol_0)
   Genes: fig|6666666.260994.peg.3555

2. dTDPglucose 4,6-hydro-lyase, EC 4.2.1.46
   dTDPglucose => H2O + dTDP-4-oxo-6-deoxy-D-glucose  (cytosol_0)
   Genes: fig|6666666.260994.peg.418 or fig|6666666.260994.peg.3553

3. dTDP-4-dehydro-6-deoxy-D-glucose 3,5-epimerase, EC 5.1.3.13
   dTDP-4-oxo-6-deoxy-D-glucose <=> dTDP-4-oxo-L-rhamnose  (cytosol_0)
   Genes: fig|6666666.260994.peg.3512 or fig|6666666.260994.peg.3552

4. dTDP-6-deoxy-L-mannose:NADP+ 4-oxidoreductase, EC 1.1.1.133
   NADP + dTDP-rhamnose <=> NADPH + H+ + dTDP-4-oxo-L-rhamnose  (cytosol_0)
   Genes: (fig|6666666.260994.peg.3554 or fig|6666666.260994.peg.1397) or (fig|6666666.260994.peg.1397 or fig|6666666.260994.peg.3554)

5. 1D myo Inositol 3 phosphate phosphohydrolase, EC 3.1.3.25
   H2O + Inositol 3-phosphate => Phosphate + L-Inositol  (cytosol_0)
   Genes: fig|6666666.260994.peg.1450

6. myo-Inositol:NAD+ 2-oxidoreductase, EC 1.1.1.18
   NAD + L-Inositol <=> NADH + H+ + 2-Inosose  (cytosol_0)
   Genes: fig|6666666.260994.peg.1783 or fig|6666666.260994.peg.3096 or fig|6666666.260994.peg.3222

7. ATP:D-glucose 6-phosphotransferase, EC 2.7.1.1, 2.7.1.2
   ATP + D-Glucose <=> ADP + H+ + D-glucose-6-phosphate  (cytosol_0)
   Genes: fig|6666666.260994.peg.1322 or fig|6666666.260994.peg.2366